Glycine, serine, alanine, and threonine metabolism in Salmonella enterica subsp enterica serovar Newport str Levine 1
Subsystem of AGORA2 Salmonella enterica subsp enterica serovar Newport str Levine 1, a genome-scale metabolic model of Salmonella enterica subsp enterica serovar Newport str Levine 1, version 2.01. It holds 20 reactions and 38 genes.

1. Aminoacetone:Oxygen Oxidoreductase (Deaminating) (Flavin-Containing), EC 1.4.3.21, 1.4.3.4, 1.4.3.6
   ammonioacetone + Water + O2 -> Hydrogen peroxide + methylglyoxal + Ammonium  (cytosol)
   Genes: WP_001094307.1

2. aspartate kinase, irreversible
   L-aspartate + ATP -> 4-Phospho-L-aspartate + ADP  (cytosol)
   Genes: 930778.3.190.peg or 930778.3.4102.peg or 930778.3.42.peg

3. aspartate-semialdehyde dehydrogenase, EC 1.2.1.11
   L-Aspartate 4-semialdehyde + Nicotinamide adenine dinucleotide phosphate + hydrogenphosphate <-> 4-Phospho-L-aspartate + proton + Nicotinamide adenine dinucleotide phosphate - reduced  (cytosol)
   Genes: 930778.3.2959_2.peg or 930778.3.4372_2.peg

4. choline dehydrogenase, EC 1.1.1.-, 1.1.1.1
   Choline + Nicotinamide adenine dinucleotide -> betaine aldehyde + proton + Nicotinamide adenine dinucleotide - reduced  (cytosol)
   Genes: WP_000864928.1 or WP_000152557.1 or SEENLE01_RS10835 or SEENLE01_RS21310 or SEENLE01_RS15970 or SEENLE01_RS11815

5. homoserine dehydrogenase (NADH), EC 1.1.1.3
   L-homoserine + Nicotinamide adenine dinucleotide <-> L-Aspartate 4-semialdehyde + proton + Nicotinamide adenine dinucleotide - reduced  (cytosol)
   Genes: 930778.3.190_1.peg or 930778.3.4102_1.peg

6. homoserine dehydrogenase (NADPH), EC 1.1.1.3
   L-homoserine + Nicotinamide adenine dinucleotide phosphate <-> L-Aspartate 4-semialdehyde + proton + Nicotinamide adenine dinucleotide phosphate - reduced  (cytosol)
   Genes: 930778.3.190.peg or 930778.3.4102.peg

7. homoserine kinase, EC 2.7.1.39
   ATP + L-homoserine -> ADP + proton + O-phosphonato-L-homoserine(2-)  (cytosol)
   Genes: 930778.3.4101_6.peg

8. Threonine Synthase, EC 4.2.3.1
   Water + O-phosphonato-L-homoserine(2-) -> hydrogenphosphate + L-threonine  (cytosol)
   Genes: 930778.3.4100.peg

9. Threonine aldolase
   L-threonine -> Acetaldehyde + Glycine  (cytosol)
   Genes: 930778.3.4778.peg

10. glycine-cleavage complex, EC 1.4.4.2
   Glycine + proton + Lipoylprotein -> S-Aminomethyldihydrolipoylprotein + Carbon dioxide  (cytosol)
   Genes: SEENLE01_RS04070 or WP_001266937.1

11. glycine cleavage complex, EC 2.1.2.10
   S-Aminomethyldihydrolipoylprotein + 5,6,7,8-Tetrahydrofolate -> Dihydrolipolprotein + 5,10-Methylenetetrahydrofolate + Ammonium  (cytosol)
   Genes: (SEENLE01_RS04060 and SEENLE01_RS04065) or (SEENLE01_RS06745 or WP_001028593.1)

12. glycine-cleavage complex, EC 1.8.1.4
   Dihydrolipolprotein + Nicotinamide adenine dinucleotide -> proton + Lipoylprotein + Nicotinamide adenine dinucleotide - reduced  (cytosol)
   Genes: (SEENLE01_RS04070 and SEENLE01_RS04065) or (unknown gene and SEENLE01_RS04065 and unknown gene) or WP_000972957.1

13. Glycine Hydroxymethyltransferase, Reversible, EC 2.1.2.1
   L-serine + 5,6,7,8-Tetrahydrofolate <-> Glycine + Water + 5,10-Methylenetetrahydrofolate  (cytosol)
   Genes: 930778.3.4631.peg

14. glycine C-acetyltransferase irreversible
   Acetyl-CoA + Glycine -> L-2-amino-3-oxobutanoic acid + Coenzyme A  (cytosol)
   Genes: 930778.3.3615_4.peg

15. L-threonine dehydrogenase, EC 1.1.1.103
   Nicotinamide adenine dinucleotide + L-threonine -> L-2-amino-3-oxobutanoic acid + proton + Nicotinamide adenine dinucleotide - reduced  (cytosol)
   Genes: 930778.3.3614.peg

16. L-Threonine Deaminase, EC 4.3.1.19
   L-threonine -> 2-Oxobutanoate + Ammonium  (cytosol)
   Genes: 930778.3.4021_3.peg or 930778.3.498_2.peg

17. O-carbamoyl-L-serine ammonia-lyase (decarboxylating; pyruvate-forming)
   Water + proton + O-Carbamoyl-L-serine <-> Carbon dioxide + 2 Ammonium + Pyruvate  (cytosol)
   Genes: WP_001532999.1 or WP_000624272.1 or WP_000626384.1

18. Phosphoserine Transaminase, EC 2.6.1.52
   3-phosphonatooxypyruvate(3-) + L-glutamate -> 2-Oxoglutarate + O-Phospho-L-serine  (cytosol)
   Genes: 930778.3.1911_2.peg

19. Phosphoserine Phosphatase (L-Serine), EC 3.1.3.3
   Water + O-Phospho-L-serine -> hydrogenphosphate + L-serine  (cytosol)
   Genes: 930778.3.3511_4.peg or 930778.3.4124_4.peg or 930778.3.4125_4.peg

20. d_Serine deaminase, EC 4.3.1.18
   D-serine -> Ammonium + Pyruvate  (cytosol)
   Genes: WP_000427999.1 or SEENLE01_RS00185